De Novo Triacylglycerol Biosynthesis TG(14:1(9Z)/22:6(4Z,7Z,10Z,13Z,16Z,19Z)/20:5(5Z,8Z,11Z,14Z,17Z)) (SMP0021177, PW022052)

Organism: Homo sapiens
Category: Metabolite Pathway / Metabolic

Summary
A triglyceride (TG, triacylglycerol, TAG, or triacylglyceride) is an ester derived from glycerol and three fatty acids. Triglycerides are the main constituents of body fat in humans and other animals, as well as vegetable fat. They are also present in the blood to enable the bidirectional transference of adipose fat and blood glucose from the liver, and are a major component of human skin oils. (Wikipedia) De novo biosynthesis of triglycerides is also known as the phosphatidic acid pathway, and it is mainly associated with the liver and adipose tissue. All membrane-localized enzymes are coloured dark green in the image. First, dihydroxyacetone phosphate (or glycerone phosphate) from glycolysis is used by the cytosolic enzyme glycerol-3-phosphate dehydrogenase [NAD(+)] to synthesize sn-glycerol 3-phosphate. Second, the mitochondrial outer membrane enzyme glycerol-3-phosphate acyltransferase esterifies an acyl-group to the sn-1 position of sn-glycerol 3-phosphate to form 1-acyl-sn-glycerol 3-phosphate (lysophosphatidic acid or LPA). The next three steps are localized to the endoplasmic reticulum membrane. The enzyme 1-acyl-sn-glycerol-3-phosphate acyltransferase converts LPA into phosphatidic acid (1,2-diacyl-sn-glycerol 3-phosphate) by esterifying an acyl-group to the sn-2 position of the glycerol backbone. Next, magnesium-dependent phosphatidate phosphatase catalyzes the conversion of phosphatidic acid into diacylglycerol. Last, the enzyme diacylglycerol O-acyltransferase synthesizes triacylglycerol from diacylglycerol and a fatty acyl-CoA.

Steps
1. NADH + Dihydroxyacetone phosphate + Hydrogen Ion => NAD + Glycerol 3-phosphate; enzyme: Glycerol-3-phosphate dehydrogenase [NAD(+)], cytoplasmic (GPD1)
2. Myristoleoyl-CoA + Glycerol 3-phosphate => Coenzyme A + LPA(14:1(9Z)/0:0); enzyme: Glycerol-3-phosphate acyltransferase 1, mitochondrial (GPAM)
3. Docosahexaenoyl-CoA + LPA(14:1(9Z)/0:0) => Coenzyme A + PA(14:1(9Z)/22:6(4Z,7Z,10Z,13Z,16Z,19Z)); enzyme: 1-acyl-sn-glycerol-3-phosphate acyltransferase alpha (AGPAT1)
4. Water + PA(14:1(9Z)/22:6(4Z,7Z,10Z,13Z,16Z,19Z)) => DG(14:1(9Z)/22:6(4Z,7Z,10Z,13Z,16Z,19Z)/0:0) + Phosphate; enzyme: Phosphatidate phosphatase LPIN1 (LPIN1)
5. DG(14:1(9Z)/22:6(4Z,7Z,10Z,13Z,16Z,19Z)/0:0) + Eicosapentaenoyl-CoA => Coenzyme A + TG(14:1(9Z)/22:6(4Z,7Z,10Z,13Z,16Z,19Z)/20:5(5Z,8Z,11Z,14Z,17Z)); enzyme: Diacylglycerol O-acyltransferase 1 (DGAT1)

Linked pathways
Glycolysis via Dihydroxyacetone phosphate

Proteins
Glycerol-3-phosphate acyltransferase 1, mitochondrial (GPAM, Q9HCL2); Glycerol-3-phosphate dehydrogenase [NAD(+)], cytoplasmic (GPD1, P21695); 1-acyl-sn-glycerol-3-phosphate acyltransferase alpha (AGPAT1, Q99943); Diacylglycerol O-acyltransferase 1 (DGAT1, O75907); Phosphatidate phosphatase LPIN1 (LPIN1, Q14693)

Metabolites
Coenzyme A; DG(14:1(9Z)/22:6(4Z,7Z,10Z,13Z,16Z,19Z)/0:0); Dihydroxyacetone phosphate; Docosahexaenoyl-CoA; Eicosapentaenoyl-CoA; Glycerol 3-phosphate; Hydrogen Ion; LPA(14:1(9Z)/0:0); Myristoleoyl-CoA; NAD; NADH; PA(14:1(9Z)/22:6(4Z,7Z,10Z,13Z,16Z,19Z)); Phosphate; TG(14:1(9Z)/22:6(4Z,7Z,10Z,13Z,16Z,19Z)/20:5(5Z,8Z,11Z,14Z,17Z)); Water

References
PMID 18238778, PMID 21873652, PMID 16214399, PMID 8944226, PMID 24549054, PMID 7772607, PMID 14702039, PMID 17974005